699035.5.PATRIC.KEGGprot.bhi (csbl/cdifficile_diet_interactions): Glycerophospholipid metabolism
Organism: an organism or community that the file does not name
12 reactions and 19 genes.
The model file names no subsystems; reactions are grouped by the subsystem or pathway that their identifiers have in BiGG, VMH, KEGG or MetaCyc, so a group may be only a fragment of its pathway.
Identifiers like lbl:LBL_1850 are KEGG genes, often of other species, which seem to stand in for this genome's matching genes.

reaction | equation | compartment | EC | gene rule | PMID
Phsophatidyl-L-serine carboxy-lyase | ps_BS + H+ <=> Phosphatidylethanolamine + CO2 | cytosol | 4.1.1.65 | lbl:LBL_1850 or lbj:LBJ_1632 | -
Glycerophosphodiester phosphodiesterase (Glycerophosphoethanolamine) | Glycerophosphoethanolamine + H2O => Aminoethanol + H+ + Glycerol-3-phosphate | cytosol | 3.1.4.2, 3.1.4.46 | cdc:CD196_1271 or cdf:CD630_16660 or bcf:bcf_13095 or mana:MAMMFC1_04217 | -
1.1.1.8-RXN | Glycerol-3-phosphate + NAD <=> NADH + H+ + Glycerone-phosphate | cytosol | 1.1.1.8, 1.1.1.94 | pdc:CDIF630_02884 | -
Glycerol-3-Phosphate Dehydrogenase (Nad(P)+)-(Nadp) | NADP + Glycerol-3-phosphate <=> NADPH + H+ + Glycerone-phosphate | cytosol | 1.1.1.94 | pdc:CDIF630_02884 | -
CDPdiacylglycerol:sn-glycerol-3-phosphate 3-phosphatidyltransferase | CDP-diacylglycerol + Glycerol-3-phosphate <=> CMP + H+ + Phosphatidylglycerophosphate | cytosol | 2.7.8.5 | cdf:CD630_13270 | -
Phosphatidylglycerophosphate phosphohydrolase | Phosphatidylglycerophosphate + H2O <=> Phosphate + Phosphatidylglycerol | cytosol | 3.1.3.27 | pib:BBD41_25135 | -
cardiolipin synthase | 2 Phosphatidylglycerol <=> Glycerol + Cardiolipin | cytosol | 2.7.8.- | cdf:CD630_34040 or cdc:CD196_0205 or xph:XppCFBP6546_13635 or anr:Ana3638_18280 or caba:SBC2_45820 | -
CTP:sn-glycerol-3-phosphate cytidylyltransferase | CTP + Glycerol-3-phosphate <=> PPi + CDPglycerol | cytosol | 2.7.7.39 | - | -
Ethanolamine Ammonia-Lyase (Acetaldehyde-Forming) | Aminoethanol => NH3 + Acetaldehyde | cytosol | 4.3.1.7 | cdf:CD630_19130 or cdc:CD196_1787 or cdf:CD630_19140 | -
Sn-Glycero-3-Phosphocholine Glycerophosphohydrolase | Glycerophosphocholine + H2O => Choline + H+ + Glycerol-3-phosphate | cytosol | 3.1.4.2, 3.1.4.46 | cdc:CD196_1271 or cdf:CD630_16660 or bcf:bcf_13095 or mana:MAMMFC1_04217 | -
CTP:phosphatidate cytidyltransferase | CTP + 1,2-diacyl-sn-glycerol 3-phosphate <=> PPi + CDP-diacylglycerol | cytosol | 2.7.7.41 | cdf:CD630_21350 | -
Geranylgeranyl Diphosphate:Sn-3-O-(Geranylgeranyl)Glycerol 1-Phosphate Geranylgeranyltransferase | sn-3-O-(Geranylgeranyl)glycerol 1-phosphate + Geranylgeranyl diphosphate => 2,3-Bis-O-(geranylgeranyl)glycerol 1-phosphate + PPi + H+ | cytosol | 2.5.1.42 | pto:PTO0182 | -

Genes: cdf:CD630_34040, cdc:CD196_0205, xph:XppCFBP6546_13635, anr:Ana3638_18280, caba:SBC2_45820, pdc:CDIF630_02884, lbl:LBL_1850, lbj:LBJ_1632, cdc:CD196_1271, cdf:CD630_16660, bcf:bcf_13095, mana:MAMMFC1_04217, cdf:CD630_19130, cdc:CD196_1787, cdf:CD630_19140, pib:BBD41_25135, cdf:CD630_13270, cdf:CD630_21350, pto:PTO0182